L-threonine degradation I in an organism or community that the file does not name
Subsystem of BV (cumbof/muODE), a genome-scale metabolic model of an organism or community that the file does not name. It holds 9 reactions and 6 genes.

1. L-serine ammonia-lyase (rxn00165_c0), EC 4.3.1.19
   L-Serine -> Pyruvate + NH3  (cytosol)
   Genes: CP000139_1_3920

2. ATP:acetate phosphotransferase (rxn00225_c0), EC 2.7.2.1
   ATP + Acetate <-> ADP + Acetylphosphate  (cytosol)
   Genes: CP000139_1_2796 or CP000139_1_538

3. L-threonine ammonia-lyase (2-oxobutanoate-forming) (rxn00737_c0), EC 4.3.1.19
   L-Threonine -> NH3 + 2-Oxobutyrate  (cytosol)
   Genes: CP000139_1_3920

4. propanoyl-CoA:formate C-propanoyltransferase (rxn04794_c0), EC 2.3.1.54
   CoA + 2-Oxobutyrate -> Formate + Propionyl-CoA  (cytosol)
   Genes: CP000139_1_2913

5. propanoyl-CoA:phosphate propanoyltransferase (rxn00670_c0), EC 2.3.1.222
   Phosphate + Propionyl-CoA <-> CoA + Propionyl phosphate  (cytosol)
   Genes: CP000139_1_537

6. ATP:propanoate phosphotransferase (rxn00985_c0), EC 2.7.2.15, 2.7.2.1
   ATP + Propionate <-> ADP + Propionyl phosphate  (cytosol)
   Genes: CP000139_1_2796 or CP000139_1_538

7. ATP:butanoate 1-phosphotransferase (rxn01236_c0), EC 2.7.2.7, 2.7.2.1, 2.7.2.15, 2.7.2.14
   ATP + Butyrate <-> ADP + Butanoylphosphate  (cytosol)
   Genes: CP000139_1_1342

8. ATP:branched-chain-fatty-acid 1-phosphotransferase (rxn02812_c0), EC 2.7.2.7, 2.7.2.1, 2.7.2.15, 2.7.2.14
   H+ + ATP + Isobutyrate <-> ADP + 2-Methylpropionyl phosphate  (cytosol)
   Genes: CP000139_1_1342

9. 2-iminopropanoate deaminase (rxn44493_c0), EC 3.5.99.10
   H2O + 2-iminiopropanoate -> Pyruvate + NH3  (cytosol)